Glycerolipid metabolism in Rhodotorula toruloides NP11
Subsystem of Rhodosporidium toruloides-GEM_v1.3.0 (SysBioChalmers/MESBcourse), a genome-scale metabolic model of Rhodotorula toruloides NP11. It holds 55 reactions and 17 genes.
The model file names no subsystems; reactions are grouped by the subsystem or pathway that their identifiers have in BiGG, VMH, KEGG or MetaCyc, so a group may be only a fragment of its pathway.

reaction | equation | compartment | EC | gene rule | PMID
r_0168_EXP_1: aldehyde dehydrogenase (2-methylbutanol, NADP) | 0.0602198 prot_M7WPA0 + 2-methylbutanal + H+ + NADPH => 2-methylbutanol + NADP(+) | cytoplasm | 1.1.1.-, 1.1.1.2 | RHTO_00641 | -
r_0173_EXP_1: aldehyde dehydrogenase (acetaldehyde, NADP) | 18.9004 prot_M7WN91 + acetaldehyde + H2O + NADP(+) => acetate + 2 H+ + NADPH | cytoplasm | 1.2.1.4 | RHTO_04310 | -
r_0173_EXP_2: aldehyde dehydrogenase (acetaldehyde, NADP) | 21.3267 prot_M7X6W7 + acetaldehyde + H2O + NADP(+) => acetate + 2 H+ + NADPH | cytoplasm | 1.2.1.4 | RHTO_04425 | -
r_0173_EXP_3: aldehyde dehydrogenase (acetaldehyde, NADP) | 20.1433 prot_M7WKL7 + acetaldehyde + H2O + NADP(+) => acetate + 2 H+ + NADPH | cytoplasm | 1.2.1.4 | RHTO_05838 | -
r_0177_EXP_1: aldehyde dehydrogenase (indole-3-acetaldehyde, NADP) | 3.13612 prot_M7WN91 + H2O + indol-3-ylacetaldehyde + NADP(+) => 2 H+ + indole-3-acetate + NADPH | cytoplasm | 1.2.1.4 | RHTO_04310 | -
r_0177_EXP_2: aldehyde dehydrogenase (indole-3-acetaldehyde, NADP) | 3.53872 prot_M7X6W7 + H2O + indol-3-ylacetaldehyde + NADP(+) => 2 H+ + indole-3-acetate + NADPH | cytoplasm | 1.2.1.4 | RHTO_04425 | -
r_0177_EXP_3: aldehyde dehydrogenase (indole-3-acetaldehyde, NADP) | 3.34237 prot_M7WKL7 + H2O + indol-3-ylacetaldehyde + NADP(+) => 2 H+ + indole-3-acetate + NADPH | cytoplasm | 1.2.1.4 | RHTO_05838 | -
r_0487_EXP_1: glycerol dehydrogenase (NADP-dependent) | 0.470676 prot_M7WPA0 + glycerol + NADP(+) => glycerone + H+ + NADPH | cytoplasm | 1.1.1.156 | RHTO_00641 | -
r_0354: dihydroxyacetone kinase | 0.752244 prot_M7X302 + ATP + glycerone => ADP + dihydroxyacetone phosphate + H+ | cytoplasm | 2.7.1.28, 2.7.1.29 | RHTO_04669 | -
r_0487_EXP_2: glycerol dehydrogenase (NADP-dependent) | 0.451013 prot_M7XN27 + glycerol + NADP(+) => glycerone + H+ + NADPH | cytoplasm | 1.1.1.156 | RHTO_03032 | -
r_0487_EXP_3: glycerol dehydrogenase (NADP-dependent) | 0.497389 prot_M7X8C7 + glycerol + NADP(+) => glycerone + H+ + NADPH | cytoplasm | 1.1.1.156 | RHTO_03963 | -
r_0487_EXP_4: glycerol dehydrogenase (NADP-dependent) | 0.490285 prot_M7X3P9 + glycerol + NADP(+) => glycerone + H+ + NADPH | cytoplasm | 1.1.1.156 | RHTO_06555 | -
r_0487_EXP_5: glycerol dehydrogenase (NADP-dependent) | 0.444183 prot_M7WCH0 + glycerol + NADP(+) => glycerone + H+ + NADPH | cytoplasm | 1.1.1.156 | RHTO_07387 | -
r_0168_EXP_2: aldehyde dehydrogenase (2-methylbutanol, NADP) | 0.0692247 prot_M7WTN9 + 2-methylbutanal + H+ + NADPH => 2-methylbutanol + NADP(+) | cytoplasm | 1.1.1.-, 1.1.1.2 | RHTO_01922 | -
r_0168_EXP_3: aldehyde dehydrogenase (2-methylbutanol, NADP) | 0.0712008 prot_M7XCG4 + 2-methylbutanal + H+ + NADPH => 2-methylbutanol + NADP(+) | cytoplasm | 1.1.1.-, 1.1.1.2 | RHTO_01930 | -
r_0168_EXP_4: aldehyde dehydrogenase (2-methylbutanol, NADP) | 0.0636375 prot_M7X8C7 + 2-methylbutanal + H+ + NADPH => 2-methylbutanol + NADP(+) | cytoplasm | 1.1.1.-, 1.1.1.2 | RHTO_03963 | -
r_0168_EXP_5: aldehyde dehydrogenase (2-methylbutanol, NADP) | 0.0627286 prot_M7X3P9 + 2-methylbutanal + H+ + NADPH => 2-methylbutanol + NADP(+) | cytoplasm | 1.1.1.-, 1.1.1.2 | RHTO_06555 | -
r_0168_EXP_6: aldehyde dehydrogenase (2-methylbutanol, NADP) | 0.0681224 prot_M7X080 + 2-methylbutanal + H+ + NADPH => 2-methylbutanol + NADP(+) | cytoplasm | 1.1.1.-, 1.1.1.2 | RHTO_07249 | -
r_0168_EXP_7: aldehyde dehydrogenase (2-methylbutanol, NADP) | 0.0686973 prot_M7XS16 + 2-methylbutanal + H+ + NADPH => 2-methylbutanol + NADP(+) | cytoplasm | 1.1.1.-, 1.1.1.2 | RHTO_07889 | -
r_0171_EXP_1: aldehyde dehydrogenase (2-phenylethanol, NADP) | 0.0692247 prot_M7WTN9 + H+ + NADPH + phenylacetaldehyde => 2-phenylethanol + NADP(+) | cytoplasm | 1.1.1.2 | RHTO_01922 | -
r_0171_EXP_2: aldehyde dehydrogenase (2-phenylethanol, NADP) | 0.0712008 prot_M7XCG4 + H+ + NADPH + phenylacetaldehyde => 2-phenylethanol + NADP(+) | cytoplasm | 1.1.1.2 | RHTO_01930 | -
r_0171_EXP_3: aldehyde dehydrogenase (2-phenylethanol, NADP) | 0.0681224 prot_M7X080 + H+ + NADPH + phenylacetaldehyde => 2-phenylethanol + NADP(+) | cytoplasm | 1.1.1.2 | RHTO_07249 | -
r_0171_EXP_4: aldehyde dehydrogenase (2-phenylethanol, NADP) | 0.0686973 prot_M7XS16 + H+ + NADPH + phenylacetaldehyde => 2-phenylethanol + NADP(+) | cytoplasm | 1.1.1.2 | RHTO_07889 | -
r_0174_EXP_1: aldehyde dehydrogenase (acetylaldehyde, NAD) | 0.0910196 prot_M7WSZ7 [cytoplasm] + acetaldehyde [mitochondrion] + H2O [mitochondrion] + NAD [mitochondrion] => acetate [mitochondrion] + 2 H+ [mitochondrion] + NADH [mitochondrion] | several | 1.2.1.5 | RHTO_02062 | -
r_0174_EXP_2: aldehyde dehydrogenase (acetylaldehyde, NAD) | 0.394855 prot_M7WN91 [cytoplasm] + acetaldehyde [mitochondrion] + H2O [mitochondrion] + NAD [mitochondrion] => acetate [mitochondrion] + 2 H+ [mitochondrion] + NADH [mitochondrion] | several | 1.2.1.5 | RHTO_04310 | -
r_0174_EXP_3: aldehyde dehydrogenase (acetylaldehyde, NAD) | 0.445543 prot_M7X6W7 [cytoplasm] + acetaldehyde [mitochondrion] + H2O [mitochondrion] + NAD [mitochondrion] => acetate [mitochondrion] + 2 H+ [mitochondrion] + NADH [mitochondrion] | several | 1.2.1.5 | RHTO_04425 | -
r_0174_EXP_4: aldehyde dehydrogenase (acetylaldehyde, NAD) | 0.420822 prot_M7WKL7 [cytoplasm] + acetaldehyde [mitochondrion] + H2O [mitochondrion] + NAD [mitochondrion] => acetate [mitochondrion] + 2 H+ [mitochondrion] + NADH [mitochondrion] | several | 1.2.1.5 | RHTO_05838 | -
r_0175_EXP_1: aldehyde dehydrogenase (acetylaldehyde, NADP) | 0.0910196 prot_M7WSZ7 [cytoplasm] + acetaldehyde [mitochondrion] + H2O [mitochondrion] + NADP(+) [mitochondrion] => acetate [mitochondrion] + 2 H+ [mitochondrion] + NADPH [mitochondrion] | several | 1.2.1.5 | RHTO_02062 | -
r_0175_EXP_2: aldehyde dehydrogenase (acetylaldehyde, NADP) | 0.394855 prot_M7WN91 [cytoplasm] + acetaldehyde [mitochondrion] + H2O [mitochondrion] + NADP(+) [mitochondrion] => acetate [mitochondrion] + 2 H+ [mitochondrion] + NADPH [mitochondrion] | several | 1.2.1.5 | RHTO_04310 | -
r_0175_EXP_3: aldehyde dehydrogenase (acetylaldehyde, NADP) | 0.445543 prot_M7X6W7 [cytoplasm] + acetaldehyde [mitochondrion] + H2O [mitochondrion] + NADP(+) [mitochondrion] => acetate [mitochondrion] + 2 H+ [mitochondrion] + NADPH [mitochondrion] | several | 1.2.1.5 | RHTO_04425 | -
r_0175_EXP_4: aldehyde dehydrogenase (acetylaldehyde, NADP) | 0.420822 prot_M7WKL7 [cytoplasm] + acetaldehyde [mitochondrion] + H2O [mitochondrion] + NADP(+) [mitochondrion] => acetate [mitochondrion] + 2 H+ [mitochondrion] + NADPH [mitochondrion] | several | 1.2.1.5 | RHTO_05838 | -
r_0176_EXP_1: aldehyde dehydrogenase (indole-3-acetaldehyde, NAD) | 0.0910196 prot_M7WSZ7 [cytoplasm] + H2O [mitochondrion] + indol-3-ylacetaldehyde [mitochondrion] + NAD [mitochondrion] => 2 H+ [mitochondrion] + indole-3-acetate [mitochondrion] + NADH [mitochondrion] | several | 1.2.1.5 | RHTO_02062 | -
r_0176_EXP_2: aldehyde dehydrogenase (indole-3-acetaldehyde, NAD) | 0.267458 prot_M7WN91 [cytoplasm] + H2O [mitochondrion] + indol-3-ylacetaldehyde [mitochondrion] + NAD [mitochondrion] => 2 H+ [mitochondrion] + indole-3-acetate [mitochondrion] + NADH [mitochondrion] | several | 1.2.1.5 | RHTO_04310 | -
r_0176_EXP_3: aldehyde dehydrogenase (indole-3-acetaldehyde, NAD) | 0.301792 prot_M7X6W7 [cytoplasm] + H2O [mitochondrion] + indol-3-ylacetaldehyde [mitochondrion] + NAD [mitochondrion] => 2 H+ [mitochondrion] + indole-3-acetate [mitochondrion] + NADH [mitochondrion] | several | 1.2.1.5 | RHTO_04425 | -
r_0176_EXP_4: aldehyde dehydrogenase (indole-3-acetaldehyde, NAD) | 0.285047 prot_M7WKL7 [cytoplasm] + H2O [mitochondrion] + indol-3-ylacetaldehyde [mitochondrion] + NAD [mitochondrion] => 2 H+ [mitochondrion] + indole-3-acetate [mitochondrion] + NADH [mitochondrion] | several | 1.2.1.5 | RHTO_05838 | -
r_0178_EXP_1: aldehyde dehydrogenase (indole-3-acetaldehyde, NADP) | 0.0910196 prot_M7WSZ7 [cytoplasm] + H2O [mitochondrion] + indol-3-ylacetaldehyde [mitochondrion] + NADP(+) [mitochondrion] => 2 H+ [mitochondrion] + indole-3-acetate [mitochondrion] + NADPH [mitochondrion] | several | 1.2.1.5 | RHTO_02062 | -
r_0178_EXP_2: aldehyde dehydrogenase (indole-3-acetaldehyde, NADP) | 0.267458 prot_M7WN91 [cytoplasm] + H2O [mitochondrion] + indol-3-ylacetaldehyde [mitochondrion] + NADP(+) [mitochondrion] => 2 H+ [mitochondrion] + indole-3-acetate [mitochondrion] + NADPH [mitochondrion] | several | 1.2.1.5 | RHTO_04310 | -
r_0178_EXP_3: aldehyde dehydrogenase (indole-3-acetaldehyde, NADP) | 0.301792 prot_M7X6W7 [cytoplasm] + H2O [mitochondrion] + indol-3-ylacetaldehyde [mitochondrion] + NADP(+) [mitochondrion] => 2 H+ [mitochondrion] + indole-3-acetate [mitochondrion] + NADPH [mitochondrion] | several | 1.2.1.5 | RHTO_04425 | -
r_0178_EXP_4: aldehyde dehydrogenase (indole-3-acetaldehyde, NADP) | 0.285047 prot_M7WKL7 [cytoplasm] + H2O [mitochondrion] + indol-3-ylacetaldehyde [mitochondrion] + NADP(+) [mitochondrion] => 2 H+ [mitochondrion] + indole-3-acetate [mitochondrion] + NADPH [mitochondrion] | several | 1.2.1.5 | RHTO_05838 | -
r_0181_EXP_1: aldehyde dehydrogenase (isoamyl alcohol, NADP) | 0.00114158 prot_M7WTN9 + 3-methylbutanal + H+ + NADPH => isoamylol + NADP(+) | cytoplasm | 1.1.1.2 | RHTO_01922 | -
r_0181_EXP_2: aldehyde dehydrogenase (isoamyl alcohol, NADP) | 0.00117417 prot_M7XCG4 + 3-methylbutanal + H+ + NADPH => isoamylol + NADP(+) | cytoplasm | 1.1.1.2 | RHTO_01930 | -
r_0181_EXP_3: aldehyde dehydrogenase (isoamyl alcohol, NADP) | 0.0011234 prot_M7X080 + 3-methylbutanal + H+ + NADPH => isoamylol + NADP(+) | cytoplasm | 1.1.1.2 | RHTO_07249 | -
r_0181_EXP_4: aldehyde dehydrogenase (isoamyl alcohol, NADP) | 0.00113288 prot_M7XS16 + 3-methylbutanal + H+ + NADPH => isoamylol + NADP(+) | cytoplasm | 1.1.1.2 | RHTO_07889 | -
r_0184_EXP_1: aldehyde dehydrogenase (isobutyl alcohol, NADP) | 0.0692247 prot_M7WTN9 + H+ + isobutyraldehyde + NADPH => isobutanol + NADP(+) | cytoplasm | 1.1.1.2 | RHTO_01922 | -
r_0184_EXP_2: aldehyde dehydrogenase (isobutyl alcohol, NADP) | 0.0712008 prot_M7XCG4 + H+ + isobutyraldehyde + NADPH => isobutanol + NADP(+) | cytoplasm | 1.1.1.2 | RHTO_01930 | -
r_0184_EXP_3: aldehyde dehydrogenase (isobutyl alcohol, NADP) | 0.0681224 prot_M7X080 + H+ + isobutyraldehyde + NADPH => isobutanol + NADP(+) | cytoplasm | 1.1.1.2 | RHTO_07249 | -
r_0184_EXP_4: aldehyde dehydrogenase (isobutyl alcohol, NADP) | 0.0686973 prot_M7XS16 + H+ + isobutyraldehyde + NADPH => isobutanol + NADP(+) | cytoplasm | 1.1.1.2 | RHTO_07889 | -
r_0201_EXP_1: Aminobutyraldehyde dehydrogenase | 0.0910196 prot_M7WSZ7 [cytoplasm] + 4-aminobutanal [mitochondrion] + H2O [mitochondrion] + NAD [mitochondrion] => gamma-aminobutyrate [mitochondrion] + 2 H+ [mitochondrion] + NADH [mitochondrion] | several | 1.2.1.5 | RHTO_02062 | -
r_0201_EXP_2: Aminobutyraldehyde dehydrogenase | 0.267458 prot_M7WN91 [cytoplasm] + 4-aminobutanal [mitochondrion] + H2O [mitochondrion] + NAD [mitochondrion] => gamma-aminobutyrate [mitochondrion] + 2 H+ [mitochondrion] + NADH [mitochondrion] | several | 1.2.1.5 | RHTO_04310 | -
r_0201_EXP_3: Aminobutyraldehyde dehydrogenase | 0.301792 prot_M7X6W7 [cytoplasm] + 4-aminobutanal [mitochondrion] + H2O [mitochondrion] + NAD [mitochondrion] => gamma-aminobutyrate [mitochondrion] + 2 H+ [mitochondrion] + NADH [mitochondrion] | several | 1.2.1.5 | RHTO_04425 | -
r_0201_EXP_4: Aminobutyraldehyde dehydrogenase | 0.285047 prot_M7WKL7 [cytoplasm] + 4-aminobutanal [mitochondrion] + H2O [mitochondrion] + NAD [mitochondrion] => gamma-aminobutyrate [mitochondrion] + 2 H+ [mitochondrion] + NADH [mitochondrion] | several | 1.2.1.5 | RHTO_05838 | -
r_0488: glycerol kinase | 0.00366831 prot_M7WRY8 + ATP + glycerol => ADP + glycerol 3-phosphate + H+ | cytoplasm | 2.7.1.30 | RHTO_07649 | -
r_0489: glycerol-3-phosphatase | 0.00940943 prot_M7XH17 + glycerol 3-phosphate + H2O => glycerol + phosphate | cytoplasm | 3.1.3.21 | RHTO_04434 | -
r_4291: D-Glyceraldehyde:NAD+ oxidoreductase | D-glyceraldehyde + H2O + NAD => 2 H+ + NADH + D-Glycerate | cytoplasm | 1.2.1.3 | RHTO0S_21e01882g | -
r_4291_REV: D-Glyceraldehyde:NAD+ oxidoreductase (reversible) | 2 H+ + NADH + D-Glycerate => D-glyceraldehyde + H2O + NAD | cytoplasm | 1.2.1.3 | RHTO0S_21e01882g | -